De Novo Triacylglycerol Biosynthesis TG(a-21:0/i-12:0/i-16:0) (SMP0038408, PW039312)

Organism: Homo sapiens
Category: Metabolic

Description:
A triglyceride (TG, triacylglycerol, TAG, or triacylglyceride) is an ester derived from glycerol and three fatty acids. Triglycerides are the main constituents of body fat in humans and other animals, as well as vegetable fat. They are also present in the blood to enable the bidirectional transference of adipose fat and blood glucose from the liver, and are a major component of human skin oils. (Wikipedia) De novo biosynthesis of triglycerides is also known as the phosphatidic acid pathway, and it is mainly associated with the liver and adipose tissue. All membrane-localized enzymes are coloured dark green in the image. First, dihydroxyacetone phosphate (or glycerone phosphate) from glycolysis is used by the cytosolic enzyme glycerol-3-phosphate dehydrogenase [NAD(+)] to synthesize sn-glycerol 3-phosphate. Second, the mitochondrial outer membrane enzyme glycerol-3-phosphate acyltransferase esterifies an acyl-group to the sn-1 position of sn-glycerol 3-phosphate to form 1-acyl-sn-glycerol 3-phosphate (lysophosphatidic acid or LPA). The next three steps are localized to the endoplasmic reticulum membrane. The enzyme 1-acyl-sn-glycerol-3-phosphate acyltransferase converts LPA into phosphatidic acid (1,2-diacyl-sn-glycerol 3-phosphate) by esterifying an acyl-group to the sn-2 position of the glycerol backbone. Next, magnesium-dependent phosphatidate phosphatase catalyzes the conversion of phosphatidic acid into diacylglycerol. Last, the enzyme diacylglycerol O-acyltransferase synthesizes triacylglycerol from diacylglycerol and a fatty acyl-CoA.

Proteins:
Glycerol-3-phosphate acyltransferase 1, mitochondrial (GPAM, Q9HCL2); Glycerol-3-phosphate dehydrogenase [NAD(+)], cytoplasmic (GPD1, P21695); 1-acyl-sn-glycerol-3-phosphate acyltransferase alpha (AGPAT1, Q99943); Diacylglycerol O-acyltransferase 1 (DGAT1, O75907); Phosphatidate phosphatase LPIN1 (LPIN1, Q14693)

Metabolites:
Anteisoheneicosanoyl-CoA; Coenzyme A; DG(a-21:0/i-12:0/0:0); Dihydroxyacetone phosphate; Glycerol 3-phosphate; Hydrogen Ion; Isododecanoyl-CoA; Isohexadecanoyl-CoA; LPA(a-21:0/0:0); NAD; NADH; PA(a-21:0/i-12:0); Phosphate; TG(a-21:0/i-12:0/i-16:0); Water

Reactions and transport:
1. NADH + Dihydroxyacetone phosphate + Hydrogen Ion => NAD + Glycerol 3-phosphate; catalysed by Glycerol-3-phosphate dehydrogenase [NAD(+)], cytoplasmic (GPD1)
2. Anteisoheneicosanoyl-CoA + Glycerol 3-phosphate => Coenzyme A + LPA(a-21:0/0:0); catalysed by Glycerol-3-phosphate acyltransferase 1, mitochondrial (GPAM)
3. Isododecanoyl-CoA + LPA(a-21:0/0:0) => Coenzyme A + PA(a-21:0/i-12:0); catalysed by 1-acyl-sn-glycerol-3-phosphate acyltransferase alpha (AGPAT1)
4. Water + PA(a-21:0/i-12:0) => DG(a-21:0/i-12:0/0:0) + Phosphate; catalysed by Phosphatidate phosphatase LPIN1 (LPIN1)
5. DG(a-21:0/i-12:0/0:0) + Isohexadecanoyl-CoA => Coenzyme A + TG(a-21:0/i-12:0/i-16:0); catalysed by Diacylglycerol O-acyltransferase 1 (DGAT1)

Linked pathways:
Glycolysis via Dihydroxyacetone phosphate

References:
PMID 18238778, PMID 21873652, PMID 16214399, PMID 8944226, PMID 24549054, PMID 7772607, PMID 14702039, PMID 17974005